Nucleotide metabolism - Corynebacterium suranareeae
KEGG pathway csur01232
Organism: Corynebacterium suranareeae (Prokaryotes > Bacteria > Actinomycetota > Corynebacterium)
Derived from the reference map by orthology, which does not show that the pathway is active here.
Class: Pathway map

Deoxyribonucleotide biosynthesis, ADP/GDP/CDP/UDP => dATP/dGTP/dCTP/dUTP (module M00053, complete in this genome)
(1) ADP => dADP. dADP + Thioredoxin disulfide + H2O <=> Thioredoxin + ADP (R02017, EC 1.17.4.1). Catalysed by ribonucleoside-diphosphate reductase alpha chain: nrdE (N24_2604); ribonucleoside-diphosphate reductase beta chain: nrdF (N24_2599).
(2) dADP <=> dATP. ATP + dADP <=> ADP + dATP (R01137, EC 2.7.4.6). Catalysed by nucleoside-diphosphate kinase: ndk (N24_2442).
(3) New starting compound: GDP => dGDP. dGDP + Thioredoxin disulfide + H2O <=> GDP + Thioredoxin (R02019, EC 1.17.4.1). Catalysed by ribonucleoside-diphosphate reductase alpha chain: nrdE; ribonucleoside-diphosphate reductase beta chain: nrdF.
(4) dGDP <=> dGTP. ATP + dGDP <=> ADP + dGTP (R01857, EC 2.7.4.6). Catalysed by nucleoside-diphosphate kinase: ndk.
(5) New starting compound: CDP => dCDP. dCDP + Thioredoxin disulfide + H2O <=> Thioredoxin + CDP (R02024, EC 1.17.4.1). Catalysed by ribonucleoside-diphosphate reductase alpha chain: nrdE; ribonucleoside-diphosphate reductase beta chain: nrdF.
(6) dCDP <=> dCTP. ATP + dCDP <=> ADP + dCTP (R02326, EC 2.7.4.6). Catalysed by nucleoside-diphosphate kinase: ndk.
(7) New starting compound: UDP <=> dUDP. dUDP + Thioredoxin disulfide + H2O <=> Thioredoxin + UDP (R02018, EC 1.17.4.1). Catalysed by ribonucleoside-diphosphate reductase alpha chain: nrdE; ribonucleoside-diphosphate reductase beta chain: nrdF.
(8) dUDP <=> dUTP. ATP + dUDP <=> ADP + dUTP (R02331, EC 2.7.4.6). Catalysed by nucleoside-diphosphate kinase: ndk.

Pyrimidine deoxyribonucleotide biosynthesis, UDP => dTTP (module M00938, complete in this genome)
(1) UDP <=> dUDP. Reaction R02018 (nrdE, nrdF), as in step 7 of module M00053.
(2) dUDP <=> dUTP. Reaction R02331 (ndk), as in step 8 of module M00053.
(3) dUTP => dUMP. dUTP + H2O <=> dUMP + Diphosphate (R02100, EC 3.6.1.23). Catalysed by dUTP diphosphatase: dut (N24_1977).
(4) dUMP => dTMP. dUMP + 5,10-Methylenetetrahydrofolate <=> Dihydrofolate + dTMP (R02101, EC 2.1.1.45). Catalysed by thymidylate synthase: thyA (N24_0975). Alternatively: 5,10-Methylenetetrahydrofolate + dUMP + NADPH + H+ <=> Tetrahydrofolate + dTMP + NADP+ (R06613, EC 2.1.1.148). Catalysed by thymidylate synthase (FAD): thyX (N24_2043).
(5) dTMP => dTDP. ATP + dTMP <=> ADP + dTDP (R02094, EC 2.7.4.9). Catalysed by dTMP kinase: tmk (N24_0876).
(6) dTDP <=> dTTP. ATP + dTDP <=> ADP + dTTP (R02093, EC 2.7.4.6). Catalysed by nucleoside-diphosphate kinase: ndk.

Guanine ribonucleotide biosynthesis, IMP => GDP,GTP (module M00050, complete in this genome)
(1) IMP => Xanthosine 5'-phosphate. IMP + NAD+ + H2O <=> Xanthosine 5'-phosphate + NADH + H+ (R01130, EC 1.1.1.205). Catalysed by IMP dehydrogenase: guaB (N24_0742), N24_0743.
(2) Xanthosine 5'-phosphate => GMP. ATP + Xanthosine 5'-phosphate + Ammonia <=> AMP + Diphosphate + GMP (R01230, EC 6.3.5.2). Catalysed by GMP synthase (glutamine-hydrolysing): guaA (N24_0746), N24_1633. Alternatively: ATP + Xanthosine 5'-phosphate + L-Glutamine + H2O <=> AMP + Diphosphate + GMP + L-Glutamate (R01231, EC 6.3.5.2). Catalysed by GMP synthase (glutamine-hydrolysing): guaA, N24_1633.
(3) GMP <=> GDP. ATP + GMP <=> ADP + GDP (R00332, EC 2.7.4.8). Catalysed by guanylate kinase: gmk (N24_1688).
(4) GDP <=> GTP. ATP + GDP <=> ADP + GTP (R00330, EC 2.7.4.6). Catalysed by nucleoside-diphosphate kinase: ndk.

Pyrimidine ribonucleotide biosynthesis, UMP => UDP/UTP,CDP/CTP (module M00052, complete in this genome)
(1) UMP <=> UDP. ATP + UMP <=> ADP + UDP (R00158, EC 2.7.4.22). Catalysed by uridylate kinase: pyrH (N24_2096).
(2) UDP <=> UTP. ATP + UDP <=> ADP + UTP (R00156, EC 2.7.4.6). Catalysed by nucleoside-diphosphate kinase: ndk.
(3) UTP => CTP. ATP + UTP + Ammonia <=> ADP + Orthophosphate + CTP (R00571, EC 6.3.4.2). Catalysed by CTP synthase: pyrG (N24_1511). Alternatively: ATP + UTP + L-Glutamine + H2O <=> ADP + Orthophosphate + CTP + L-Glutamate (R00573, EC 6.3.4.2). Catalysed by CTP synthase: pyrG.
(4) CTP <=> CDP. ATP + CDP <=> ADP + CTP (R00570, EC 2.7.4.6). Catalysed by nucleoside-diphosphate kinase: ndk.

Adenine ribonucleotide biosynthesis, IMP => ADP,ATP (module M00049, complete in this genome)
(1) IMP => N6-(1,2-Dicarboxyethyl)-AMP. GTP + IMP + L-Aspartate <=> GDP + Orthophosphate + N6-(1,2-Dicarboxyethyl)-AMP (R01135, EC 6.3.4.4). Catalysed by adenylosuccinate synthase: purA (N24_2856).
(2) N6-(1,2-Dicarboxyethyl)-AMP => AMP. N6-(1,2-Dicarboxyethyl)-AMP <=> Fumarate + AMP (R01083, EC 4.3.2.2). Catalysed by adenylosuccinate lyase: purB (N24_2681).
(3) AMP <=> ADP. ATP + AMP <=> 2 ADP (R00127, EC 2.7.4.3). Catalysed by adenylate kinase: adk (N24_0695).
(4) ADP <=> ATP. ATP + NDP <=> ADP + Nucleoside triphosphate (R00331, EC 2.7.4.6). Catalysed by nucleoside-diphosphate kinase: ndk.

Adenine ribonucleotide degradation, AMP => Urate (module M00958, partly present)
(1) AMP => IMP. Reaction R00181. No gene is listed for this step.
(2) IMP => Inosine. IMP + H2O <=> Inosine + Orthophosphate (R01126, EC 3.1.3.5). Catalysed by 5'-nucleotidase: nuc2 (N24_0455); 5'-nucleotidase: nagD (N24_2317).
(3) From the substrate of step 1: AMP => Adenosine. AMP + H2O <=> Adenosine + Orthophosphate (R00183, EC 3.1.3.5). Catalysed by 5'-nucleotidase: nuc2; 5'-nucleotidase: nagD.
(4) Adenosine => Inosine. Adenosine + H2O <=> Inosine + Ammonia (R01560, EC 3.5.4.4). Catalysed by purine-nucleoside/S-methyl-5'-thioadenosine phosphorylase / adenosine deaminase: yfiH (N24_2226).
(5) Inosine <=> Hypoxanthine. Inosine + Orthophosphate <=> Hypoxanthine + alpha-D-Ribose 1-phosphate (R01863, EC 2.4.2.1). Catalysed by purine-nucleoside/S-methyl-5'-thioadenosine phosphorylase / adenosine deaminase: yfiH.
(6) Hypoxanthine => Xanthine. Reaction R01768 or R01769. No gene is listed for this step.
(7) Xanthine => Urate. Reaction R02103 or R02107. No gene is listed for this step.

Guanine ribonucleotide degradation, GMP => Urate (module M00959, partly present)
(1) GMP => Guanosine. GMP + H2O <=> Guanosine + Orthophosphate (R01227, EC 3.1.3.5). Catalysed by 5'-nucleotidase: nuc2; 5'-nucleotidase: nagD.
(2) Guanosine <=> Guanine. Guanosine + Orthophosphate <=> Guanine + alpha-D-Ribose 1-phosphate (R02147, EC 2.4.2.1). Catalysed by purine-nucleoside/S-methyl-5'-thioadenosine phosphorylase / adenosine deaminase: yfiH.
(3) Guanine => Xanthine. Reaction R01676. No gene is listed for this step.
(4) Xanthine => Urate. Reaction R02103 or R02107. No gene is listed for this step.

Further reactions
* AMP => Adenine. AMP + H2O <=> Adenine + D-Ribose 5-phosphate (R00182, EC 3.2.2.4). Catalysed by AMP nucleosidase: amn (N24_0123).
* Adenine <=> AMP. AMP + Diphosphate <=> Adenine + 5-Phospho-alpha-D-ribose 1-diphosphate (R00190, EC 2.4.2.7). Catalysed by adenine phosphoribosyltransferase: apt (N24_1741).
* Hypoxanthine => IMP. IMP + Diphosphate <=> Hypoxanthine + 5-Phospho-alpha-D-ribose 1-diphosphate (R01132, EC 2.4.2.8). Catalysed by hypoxanthine phosphoribosyltransferase: hpt (N24_2781).
* GMP => IMP. IMP + Ammonia + NADP+ <=> GMP + NADPH + H+ (R01134, EC 1.7.1.7). Catalysed by GMP reductase: N24_2761.
* dGTP => Deoxyguanosine. dGTP + H2O <=> Deoxyguanosine + Triphosphate (R01856, EC 3.1.5.1). Catalysed by dGTPase: dgt (N24_2337).
* dGMP => Deoxyguanosine. dGMP + H2O <=> Deoxyguanosine + Orthophosphate (R01968, EC 3.1.3.5). Catalysed by 5'-nucleotidase: nuc2; 5'-nucleotidase: nagD.
* Guanine => GMP. GMP + Diphosphate <=> Guanine + 5-Phospho-alpha-D-ribose 1-diphosphate (R01229, EC 2.4.2.8). Catalysed by hypoxanthine phosphoribosyltransferase: hpt.
* dGMP <=> dGDP. ATP + dGMP <=> ADP + dGDP (R02090, EC 2.7.4.8). Catalysed by guanylate kinase: gmk.
* Cytosine => Uracil. Cytosine + H2O <=> Uracil + Ammonia (R00974, EC 3.5.4.1). Catalysed by cytosine/creatinine deaminase: codA (N24_0091).
* Uracil => UMP. UMP + Diphosphate <=> Uracil + 5-Phospho-alpha-D-ribose 1-diphosphate (R00966, EC 2.4.2.9). Catalysed by uracil phosphoribosyltransferase: upp (N24_0818); pyrimidine operon attenuation protein / uracil phosphoribosyltransferase: pyrR (N24_1695).
* UMP => Uridine. UMP + H2O <=> Uridine + Orthophosphate (R00963, EC 3.1.3.5). Catalysed by 5'-nucleotidase: nuc2; 5'-nucleotidase: nagD.
* Uridine => Uracil. Uridine + H2O <=> Uracil + D-Ribose (R01080, EC 3.2.2.3). Catalysed by inosine/uridine nucleosidase: N24_1449.
* CMP => Cytidine. CMP + H2O <=> Cytidine + Orthophosphate (R00511, EC 3.1.3.5). Catalysed by 5'-nucleotidase: nuc2; 5'-nucleotidase: nagD.
* CMP <=> CDP. ATP + CMP <=> ADP + CDP (R00512, EC 2.7.4.25). Catalysed by CMP/dCMP kinase: cmk (N24_1520).
* dUMP => dUDP. ATP + dUMP <=> ADP + dUDP (R02098, EC 2.7.4.9). Catalysed by dTMP kinase: tmk.
* dUMP => Deoxyuridine. dUMP + H2O <=> Deoxyuridine + Orthophosphate (R02102, EC 3.1.3.5). Catalysed by 5'-nucleotidase: nuc2; 5'-nucleotidase: nagD.
* dCMP => Deoxycytidine. dCMP + H2O <=> Deoxycytidine + Orthophosphate (R01664, EC 3.1.3.5). Catalysed by 5'-nucleotidase: nuc2; 5'-nucleotidase: nagD.
* dCMP <=> dCDP. ATP + dCMP <=> ADP + dCDP (R01665, EC 2.7.4.25). Catalysed by CMP/dCMP kinase: cmk.
* dCTP => dUTP. dCTP + H2O <=> dUTP + Ammonia (R02325, EC 3.5.4.13). Catalysed by dCTP deaminase: dcd (N24_2945).
* dTMP => Thymidine. dTMP + H2O <=> Thymidine + Orthophosphate (R01569, EC 3.1.3.5). Catalysed by 5'-nucleotidase: nuc2; 5'-nucleotidase: nagD.
* dTTP => dTMP. dTTP + H2O <=> dTMP + Diphosphate (R11323, EC 3.6.1.-). Catalysed by nucleoside triphosphate pyrophosphatase: maf (N24_0835).
* Inosine => Hypoxanthine. Inosine + H2O <=> Hypoxanthine + D-Ribose (R01770, EC 3.2.2.1, 3.2.2.2). Catalysed by purine nucleosidase: N24_2924; inosine/uridine nucleosidase: N24_1449.
* Adenosine => Adenine. Adenosine + H2O <=> Adenine + D-Ribose (R01245, EC 3.2.2.1). Catalysed by purine nucleosidase: N24_2924.
* Adenosine <=> Adenine. Adenosine + Orthophosphate <=> Adenine + alpha-D-Ribose 1-phosphate (R01561, EC 2.4.2.1). Catalysed by purine-nucleoside/S-methyl-5'-thioadenosine phosphorylase / adenosine deaminase: yfiH.
* Xanthine => Xanthosine 5'-phosphate. Xanthosine 5'-phosphate + Diphosphate <=> Xanthine + 5-Phospho-alpha-D-ribose 1-diphosphate (R02142, EC 2.4.2.8). Catalysed by hypoxanthine phosphoribosyltransferase: hpt.
* Xanthosine 5'-phosphate => Xanthosine. Xanthosine 5'-phosphate + H2O <=> Xanthosine + Orthophosphate (R02719, EC 3.1.3.5). Catalysed by 5'-nucleotidase: nuc2; 5'-nucleotidase: nagD.
* Xanthosine => Xanthine. Xanthosine + H2O <=> Xanthine + D-Ribose (R02143, EC 3.2.2.1). Catalysed by purine nucleosidase: N24_2924.
* UTP => UMP. UTP + H2O <=> UMP + Diphosphate (R00662, EC 3.6.1.-). Catalysed by nucleoside triphosphate pyrophosphatase: maf.
* CTP => CMP. CTP + H2O <=> CMP + Diphosphate (R00515, EC 3.6.1.-). Catalysed by nucleoside triphosphate pyrophosphatase: maf.
* Guanosine => Guanine. Guanosine + H2O <=> Guanine + D-Ribose (R01677, EC 3.2.2.1). Catalysed by purine nucleosidase: N24_2924.
* XTP => Xanthosine 5'-phosphate. XTP + H2O <=> Xanthosine 5'-phosphate + Diphosphate (R02720, EC 3.6.1.66). Catalysed by XTP/dITP diphosphohydrolase: N24_2577.
* dIDP <=> dITP. ATP + dIDP <=> ADP + dITP (R03530, EC 2.7.4.6). Catalysed by nucleoside-diphosphate kinase: ndk.
* dITP => 2'-Deoxyinosine 5'-phosphate. dITP + H2O <=> 2'-Deoxyinosine 5'-phosphate + Diphosphate (R03531, EC 3.6.1.66). Catalysed by XTP/dITP diphosphohydrolase: N24_2577.
* 2'-Deoxyinosine 5'-phosphate => Deoxyinosine. 2'-Deoxyinosine 5'-phosphate + H2O <=> Deoxyinosine + Orthophosphate (R12958, EC 3.1.3.5). Catalysed by 5'-nucleotidase: nuc2; 5'-nucleotidase: nagD.
* IDP <=> ITP. ATP + IDP <=> ADP + ITP (R00722, EC 2.7.4.6). Catalysed by nucleoside-diphosphate kinase: ndk.
* dAMP <=> dADP. ATP + dAMP <=> ADP + dADP (R01547, EC 2.7.4.3). Catalysed by adenylate kinase: adk.
* dAMP => Deoxyadenosine. dAMP + H2O <=> Deoxyadenosine + Orthophosphate (R02088, EC 3.1.3.5). Catalysed by 5'-nucleotidase: nuc2; 5'-nucleotidase: nagD.

Modules complete in this genome
* Adenine ribonucleotide biosynthesis, IMP => ADP,ATP (M00049)
* Guanine ribonucleotide biosynthesis, IMP => GDP,GTP (M00050)
* Pyrimidine ribonucleotide biosynthesis, UMP => UDP/UTP,CDP/CTP (M00052)
* Deoxyribonucleotide biosynthesis, ADP/GDP/CDP/UDP => dATP/dGTP/dCTP/dUTP (M00053)
* Pyrimidine deoxyribonucleotide biosynthesis, UDP => dTTP (M00938)
